Murein Biosynthesis in Cronobacter sakazakii ATCC 29544
Subsystem of EMBL GEMs Cronobacter sakazakii ATCC 29544, a genome-scale metabolic model of Cronobacter sakazakii ATCC 29544. It holds 12 reactions and 11 genes.
The model file names no subsystems; reactions are grouped by the subsystem or pathway that their identifiers have in BiGG, VMH, KEGG or MetaCyc, so a group may be only a fragment of its pathway.

1. Murein D,D-carboxypeptidase (murein5p3p) (periplasm) (MDDCP5pp), EC 3.4.16.4
   H2O + Two linked disacharide pentapeptide and tripeptide murein units (uncrosslinked, middle of chain) => D-Alanine + Two linked disacharide tetrapeptide and tripeptide murein units (uncrosslinked, middle of chain)  (periplasm)
   Genes: dacA [WP_004387209_1] or dacC [WP_004388116_1] or WP_007900618.1 or dacB [WP_029039364_1]

2. Murein L,D-carboxypeptidase (murein4p3p) (periplasm) (MLDCP2Bpp), EC 3.4.17.13
   H2O + Two linked disacharide tetrapeptide and tripeptide murein units (uncrosslinked, middle of chain) => D-Alanine + Two linked disacharide tripeptide murein units (uncrosslinked, middle of chain)  (periplasm)

3. Murein polymerizing transglycosylase (MPTG)
   2 Undecaprenyl-diphospho-N-acetylmuramoyl-(N-acetylglucosamine)-L-ala-D-glu-meso-2,6-diaminopimeloyl-D-ala-D-ala [cytosol] => 2 H+ [cytosol] + 2 Undecaprenyl diphosphate [cytosol] + Two linked disacharide pentapeptide murein units (uncrosslinked, middle of chain) [periplasm]
   Genes: mrcA [WP_004385535_1] or mtgA [WP_007888682_1] or mrcB [WP_029039298_1] or WP_029039323.1 or (mrcA [WP_004385535_1] and murJ [WP_007888948_1]) or (murJ [WP_007888948_1] and mrcB [WP_029039298_1]) or (murJ [WP_007888948_1] and WP_029039323.1)

4. Murein crosslinking transpeptidase 1A:(A2pm->D-ala) (periplasm) (MCTP1App)
   Two linked disacharide pentapeptide murein units (uncrosslinked, middle of chain) => D-Alanine + Two disacharide linked murein units, pentapeptide crosslinked tetrapeptide (A2pm->D-ala) (middle of chain)  (periplasm)
   Genes: mrcA [WP_004385535_1] or mrdA [WP_004387206_1] or CsakCS931_RS12600 [WP_007783870_1] or mrcB [WP_029039298_1]

5. Murein D,D-carboxypeptidase (murein5px4p) (periplasm) (MDDCP1pp), EC 3.4.16.4
   H2O + Two disacharide linked murein units, pentapeptide crosslinked tetrapeptide (A2pm->D-ala) (middle of chain) => D-Alanine + Two disacharide linked murein units, tetrapeptide corsslinked tetrapeptide (A2pm->D-ala) (middle of chain)  (periplasm)
   Genes: dacA [WP_004387209_1] or dacC [WP_004388116_1] or WP_007900618.1 or dacB [WP_029039364_1]

6. Murein L,D-carboxypeptidase (murein5px4p) (periplasm) (MLDCP1App), EC 3.4.17.13
   H2O + Two disacharide linked murein units, pentapeptide crosslinked tetrapeptide (A2pm->D-ala) (middle of chain) => D-Alanyl-D-alanine + Two disacharide linked murein units, tripeptide crosslinked tetrapeptide (A2pm->D-ala) (middle of chain)  (periplasm)

7. Murein crosslinking transpeptidase 1B:(A2pm->A2pm) (periplasm) (MCTP1Bpp)
   Two linked disacharide pentapeptide murein units (uncrosslinked, middle of chain) => D-Alanyl-D-alanine + Two disacharide linked murein units, pentapeptide corsslinked tripeptide (A2pm->A2pm) (middle of chain)  (periplasm)
   Genes: mrcA [WP_004385535_1] or mrcB [WP_029039298_1]

8. Murein D,D-carboxypeptidase (murein5p5p) (periplasm) (MDDCP3pp), EC 3.4.16.4
   H2O + Two linked disacharide pentapeptide murein units (uncrosslinked, middle of chain) => D-Alanine + Two linked disacharide pentapeptide and tetrapeptide murein units (uncrosslinked, middle of chain)  (periplasm)
   Genes: dacA [WP_004387209_1] or dacC [WP_004388116_1] or WP_007900618.1 or dacB [WP_029039364_1]

9. Murein D,D-carboxypeptidase (murein5p4p) (periplasm) (MDDCP4pp), EC 3.4.16.4
   H2O + Two linked disacharide pentapeptide and tetrapeptide murein units (uncrosslinked, middle of chain) => D-Alanine + Two linked disacharide tetrapeptide murein units (uncrosslinked, middle of chain)  (periplasm)
   Genes: dacA [WP_004387209_1] or dacC [WP_004388116_1] or WP_007900618.1 or dacB [WP_029039364_1]

10. Murein polymerizing transglycosylase 2 (three linked units) (MPTG2)
   Undecaprenyl-diphospho-N-acetylmuramoyl-(N-acetylglucosamine)-L-ala-D-glu-meso-2,6-diaminopimeloyl-D-ala-D-ala [cytosol] + Two linked disacharide pentapeptide murein units (uncrosslinked, middle of chain) [periplasm] => H+ [cytosol] + Undecaprenyl diphosphate [cytosol] + Three linked disacharide pentapeptide murein units (uncrosslinked, middle of chain) [periplasm]
   Genes: mrcA [WP_004385535_1] or mtgA [WP_007888682_1] or mrcB [WP_029039298_1] or WP_029039323.1 or (mrcA [WP_004385535_1] and murJ [WP_007888948_1]) or (murJ [WP_007888948_1] and mrcB [WP_029039298_1]) or (murJ [WP_007888948_1] and WP_029039323.1)

11. Murein crosslinking transpeptidase 1A:(A2pm->D-ala) (periplasm) (MCTP2App)
   Three linked disacharide pentapeptide murein units (uncrosslinked, middle of chain) => 2 D-Alanine + Three disacharide linked murein units (pentapeptide crosslinked tetrapeptide (A2pm->D-ala) tetrapeptide corsslinked tetrapeptide (A2pm->D-ala)) (middle of chain)  (periplasm)
   Genes: mrcA [WP_004385535_1] or mrdA [WP_004387206_1] or CsakCS931_RS12600 [WP_007783870_1] or mrcB [WP_029039298_1]

12. Murein D,D-carboxypeptidase (murein5px4px4p) (periplasm) (MDDCP2pp), EC 3.4.16.4
   H2O + Three disacharide linked murein units (pentapeptide crosslinked tetrapeptide (A2pm->D-ala) tetrapeptide corsslinked tetrapeptide (A2pm->D-ala)) (middle of chain) => D-Alanine + Three disacharide linked murein units (tetrapeptide crosslinked tetrapeptide (A2pm->D-ala) & tetrapeptide corsslinked tetrapeptide (A2pm->D-ala)) (middle of chain)  (periplasm)
   Genes: dacA [WP_004387209_1] or dacC [WP_004388116_1] or WP_007900618.1 or dacB [WP_029039364_1]